Methylglyoxal Metabolism in Rothia mucilaginosa DY 18
Subsystem of EMBL GEMs Rothia mucilaginosa DY 18, a genome-scale metabolic model of Rothia mucilaginosa DY 18. It holds 4 reactions and 3 genes.
The model file names no subsystems; reactions are grouped by the subsystem or pathway that their identifiers have in BiGG, VMH, KEGG or MetaCyc, so a group may be only a fragment of its pathway.

reaction | equation | compartment | EC | gene rule | PMID
GLYOX: Hydroxyacylglutathione hydrolase | H2O + (R)-S-Lactoylglutathione => Reduced glutathione + H+ + D-Lactate | cytosol | 3.1.2.6 | WP_012903271.1 | -
LCARR: Lacaldehyde reductase (R-propane-1,2-diol forming) | H+ + D-Lactaldehyde + Nicotinamide adenine dinucleotide - reduced <=> (R)-Propane-1,2-diol + Nicotinamide adenine dinucleotide | cytosol | 1.1.1.77 | - | -
MGSA: Methylglyoxal synthase | Dihydroxyacetone phosphate => Methylglyoxal + Phosphate | cytosol | 4.2.3.3 | none (spontaneous) | -
ALR2: Aldose reductase (methylglyoxal) | H+ + Methylglyoxal + Nicotinamide adenine dinucleotide phosphate - reduced => Acetol + Nicotinamide adenine dinucleotide phosphate | cytosol | 1.1.1.- | WP_012904103.1 or WP_012904313.1 | -